blankName (saracardoso/Metabolic_Models): Pyruvate metabolism
Organism: Homo sapiens
33 reactions and 47 genes.

reaction | equation | compartment | EC | gene rule | PMID
MAR01568 | acetaldehyde + H2O + NAD+ -> acetate + 2 H+ + NADH | cytosol | 1.2.1.4, 1.2.1.5 | ALDH3B1 or ALDH3A1 or ALDH3B2 or ALDH1A3 | 11790142, 2060039, 2549038, 4387261, 8155713, 8328987 Closed in the default model.
MAR04087 | malate + NAD+ -> CO2 + NADH + pyruvate | mitochondria | 1.1.1.38, 1.1.1.39 | ME2 or ME3 | 15989682, 16171388, 4407365, 4778267, 7757881, 8106447 Closed in the default model.
MAR04143 | ATP + HCO3- + pyruvate -> ADP + H+ + OAA + Pi | mitochondria | 6.4.1.1 | PC | 12437512, 7918683
MAR04103 | GTP + OAA -> CO2 + GDP + PEP | mitochondria | 4.1.1.32 | PCK2 | 11851336, 14505680, 728402, 8325643, 8645161
MAR04280 | H+ + NADH + pyruvate -> L-lactate + NAD+ | mitochondria | 1.1.1.27 | LDHB or LDHA or UEVLD or LDHC or LDHAL6A or LDHAL6B | 12042361, 17045662, 7449128, 9927705, 18253497 Closed in the default model.
MAR04089 | malate + NADP+ -> CO2 + NADPH + pyruvate | cytosol | 1.1.1.38, 1.1.1.40 | RWDD2A or ME1 | 15989682, 16171388, 1935931, 4407365, 4778267, 7757881, 8106447 Closed in the default model.
MAR08512 | D-lactate + NAD+ <-> H+ + NADH + pyruvate | cytosol | 1.1.2.4 | LDHD | -
MAR04091 | malate + NADP+ -> CO2 + NADPH + pyruvate | mitochondria | 1.1.1.38, 1.1.1.40 | ME2 or ME3 | 15989682, 16171388, 1935931, 4407365, 4778267, 7757881, 8106447 Closed in the default model.
MAR04093 | acetyl-CoA + H2O -> acetate + CoA + H+ | cytosol | 3.1.2.1 | ACOT12 | 11322891, 12545200, 16951743, 34392, 6151837, 7696329 Closed in the default model.
MAR04095 | acetyl-CoA + H2O -> acetate + CoA + H+ | mitochondria | 3.1.2.1 | ACOT12 | 11322891, 12545200, 16951743, 34392, 6151837, 7696329 Closed in the default model.
MAR04101 | GTP + OAA -> CO2 + GDP + PEP | cytosol | 4.1.1.32 | PCK1 | 11851336, 14505680, 728402, 8325643, 8645161
MAR04193 | CDP + H+ + PEP -> CTP + pyruvate | cytosol | 2.7.1.40 | PKM or PKLR | 1009117, 7154942 Closed in the default model.
MAR08498 | acetone + H+ + NADPH + O2 -> H2O + hydroxyacetone + NADP+ | cytosol | - | CYP2E1 | -
MAR08499 | H+ + hydroxyacetone + NADPH + O2 -> 2 H2O + methylglyoxal + NADP+ | cytosol | - | CYP2E1 | -
MAR03853 | GSH + methylglyoxal -> (R)-S-lactoylglutathione | cytosol | 4.4.1.5 | GLO1 or GLOD4 | -
MAR03857 | (R)-S-lactoylglutathione + H2O -> D-lactate + GSH + H+ | cytosol | 3.1.2.6 | HAGH or HAGHL | -
MAR03859 | D-lactate [cytosol] + 2 ferricytochrome C [mitochondria] -> 2 ferrocytochrome C [mitochondria] + 2 H+ [cytosol] + pyruvate [cytosol] | several | 1.1.2.4 | LDHD or CYB5D1 | -
MAR08502 | (R)-S-lactoylglutathione + H+ + NADH <-> D-lactaldehyde + GSH + NAD+ | cytosol | 1.1.1.1 | ADHFE1 or ADH6 or ADH1A or ADH7 or ADH1B or ADH5 or ADH4 or ADH1C | -
MAR08504 | D-lactaldehyde + H2O + NAD+ -> D-lactate + 2 H+ + NADH | cytosol | 1.2.1.3 | ALDH3A2 or ALDH2 or ALDH1B1 or ALDH9A1 or ALDH7A1 | -
MAR08509 | D-lactaldehyde + H+ + NADPH -> NADP+ + propane-1,2-diol | cytosol | 1.1.1.21, 1.1.1.2 | AKR7A2 or AKR1B1 or AKR1A1 | -
MAR08507 | NAD+ + propane-1,2-diol -> D-lactaldehyde + H+ + NADH | cytosol | - | ADHFE1 or ADH6 or PTGR3 or ADH1A or ADH7 or ADH1B or ADH5 or ADH4 or ADH1C | -
MAR08508 | NAD+ + propane-1,2-diol -> H+ + lactaldehyde + NADH | cytosol | - | ADHFE1 or ADH6 or PTGR3 or ADH1A or ADH7 or ADH1B or ADH5 or ADH4 or ADH1C | -
MAR03855 | H+ + lactaldehyde + NADPH -> NADP+ + propane-1,2-diol | cytosol | 1.1.1.21 | AKR1B1 or AKR1B10 | -
MAR08503 | H2O + lactaldehyde + NAD+ -> 2 H+ + L-lactate + NADH | cytosol | 1.2.1.4, 1.2.1.5 | ALDH3B1 or ALDH3A2 or ALDH3A1 or ALDH3B2 or ALDH9A1 or ALDH7A1 or ALDH1A3 | - Closed in the default model.
MAR08514 | 2 ferricytochrome C [mitochondria] + L-lactate [cytosol] -> 2 ferrocytochrome C [mitochondria] + 2 H+ [cytosol] + pyruvate [cytosol] | several | 1.1.2.4 | LDHD or CYB5D1 | -
MAR03854 | H+ + methylglyoxal + NADH -> lactaldehyde + NAD+ | cytosol | 1.1.1.21 | AKR1B1 or AKR1B10 | -
MAR08497 | H+ + methylglyoxal + NADPH -> hydroxyacetone + NADP+ | cytosol | 1.1.1.21, 1.1.1.2 | AKR7A2 or AKR1B1 or AKR1A1 | -
MAR08500 | H+ + hydroxyacetone + NADPH -> NADP+ + propane-1,2-diol | cytosol | 1.1.1.21, 1.1.1.2 | AKR7A2 or AKR1B1 or AKR1A1 | -
MAR08501 | H+ + methylglyoxal + NADPH -> D-lactaldehyde + NADP+ | cytosol | 1.1.1.79, 1.1.1.81 | GRHPR | -
MAR08506 | H2O + lactaldehyde + NAD+ -> 2 H+ + L-lactate + NADH | mitochondria | 1.2.1.3 | ALDH3A2 or ALDH2 or ALDH1B1 or ALDH9A1 or ALDH7A1 | -
MAR08511 | (R)-S-lactoylglutathione + H2O -> D-lactate + GSH + H+ | mitochondria | 3.1.2.6 | HAGH or HAGHL | -
MAR08516 | DHAP -> methylglyoxal + Pi | cytosol | - | AUH | - Closed in the default model.
MAR08517 | GAP -> methylglyoxal + Pi | cytosol | 4.2.3.3 | - | - Closed in the default model.